2702.511 (emmamglass/bacterialvaginosis_interactions): Metabolism of xenobiotics by cytochrome P450
Organism: Gardnerella vaginalis
20 reactions and 2 genes.
The model file names no subsystems; reactions are grouped by the subsystem or pathway that their identifiers have in BiGG, VMH, KEGG or MetaCyc, so a group may be only a fragment of its pathway.
Gene identifiers with a prefix, such as abs:AZOBR_p1130155, appear to be sequence matches in KEGG and can belong to other species.

1. glutathione-S-transferase (rxn16246_c), EC 2.5.1.18
   2,3-Epoxyaflatoxin B1 + GSH <-> Aflatoxin B1exo-8,9-epoxide-GSH  (cytosol)
   Genes: abs:AZOBR_p1130155

2. 1,1-Dichloroethylene-Epoxide:Glutathione S-(Chloroepoxyethyl)Transferase [2-(S-Glutathionyl)Acetyl-Chloride-Forming] (rxn04895_c), EC 2.5.1.18
   2,2-Dichlorooxirane + GSH <-> 2-(S-Glutathionyl)acetyl chloride + H+ + Cl-  (cytosol)
   Genes: abs:AZOBR_p1130155

3. Trichloroethene:Glutathione S-(1,2-Dichlorovinyl)Transferase (rxn04903_c), EC 2.5.1.18
   TCE + GSH <-> DCVG + H+ + Cl-  (cytosol)
   Genes: abs:AZOBR_p1130155

4. 2-(S-Glutathionyl)Acetyl-Chloride:Glutathione 2-(S-Glutathionyl)Acetyltransferase (rxn07181_c), EC 2.5.1.18
   GSH + 2-(S-Glutathionyl)acetyl chloride <-> 2-(S-Glutathionyl)acetyl glutathione + H+ + Cl-  (cytosol)
   Genes: abs:AZOBR_p1130155

5. Chloroacetyl-Chloride:Glutathione S-Chloroacetyltransferase (rxn04896_c), EC 2.5.1.18
   Chloroacetyl chloride + GSH <-> S-(2-Chloroacetyl)glutathione + H+ + Cl-  (cytosol)
   Genes: abs:AZOBR_p1130155

6. 1-Nitro-5-Hydroxy-6-Glutathionyl-5,6-Dihydronaphthalene Glutathione-Lyase (Epoxide-Forming) (rxn04832_c), EC 2.5.1.18
   1-Nitronaphthalene-5,6-oxide + GSH <-> 1-Nitro-5-hydroxy-6-glutathionyl-5,6-dihydronaphthalene  (cytosol)
   Genes: abs:AZOBR_p1130155

7. 1-Nitro-7-Hydroxy-8-Glutathionyl-7,8-Dihydronaphthalene Glutathione-Lyase (Epoxide-Forming) (rxn04830_c), EC 2.5.1.18
   1-Nitronaphthalene-7,8-oxide + GSH <-> 1-Nitro-7-hydroxy-8-glutathionyl-7,8-dihydronaphthalene  (cytosol)
   Genes: abs:AZOBR_p1130155

8. 2,3-Dihydro-2-S-Glutathionyl-3-Hydroxy Bromobenzene Glutathione-Lyase (Epoxide-Forming) (rxn04873_c), EC 2.5.1.18
   Bromobenzene-2,3-oxide + GSH <-> 2,3-Dihydro-2-S-glutathionyl-3-hydroxy bromobenzene  (cytosol)
   Genes: abs:AZOBR_p1130155

9. 7,8-dihydro-7-hydroxy-8-S-glutathionyl-benzo[a]pyrene hydrolase (rxn15652_c), EC 2.5.1.18
   Benzo[a]pyrene-cis-7,8-dihydrodiol + GSH <-> 7,8-Dihydro-7-hydroxy-8-S-glutathionyl-benzo[a]pyrene + H2O  (cytosol)
   Genes: abs:AZOBR_p1130155

10. (1S)-Hydroxy-(2S)-Glutathionyl-1,2-Dihydronaphthalene Glutathione-Lyase (Epoxide-Forming) (rxn04811_c), EC 2.5.1.18
   (1S,2R)-Naphthalene epoxide + GSH <-> (1S)-Hydroxy-(2S)-glutathionyl-1,2-dihydronaphthalene  (cytosol)
   Genes: abs:AZOBR_p1130155

11. S-(2,2-Dichloro-1-Hydroxy)Ethyl-Glutathione 2,2-Dichloroacetaldehyde-Lyase (Glutathione-Forming) (rxn04894_c), EC 2.5.1.18
   2,2-Dichloroacetaldehyde + GSH <-> S-(2,2-Dichloro-1-hydroxy)ethyl glutathione  (cytosol)
   Genes: abs:AZOBR_p1130155

12. 4,5-Dihydro-4-Hydroxy-5-S-Glutathionyl-Benzo[A]Pyrene Glutathione-Lyase (Epoxide-Forming) (rxn04886_c), EC 2.5.1.18
   Benzo[a]pyrene-4,5-oxide + GSH <-> 4,5-Dihydro-4-hydroxy-5-S-glutathionyl-benzo[a]pyrene  (cytosol)
   Genes: abs:AZOBR_p1130155

13. 2-Bromoacetaldehyde:Glutathione S-(Formylmethyl)Transferase (rxn31883_c), EC 2.5.1.18
   2-Bromoacetaldehyde + GSH <-> HBr + S-(Formylmethyl)glutathione + H+  (cytosol)
   Genes: abs:AZOBR_p1130155

14. 1,2-Dibromoethane:Glutathione Ethylenetransferase (rxn32152_c), EC 2.5.1.18
   1,2-Dibromoethane + GSH <-> Glutathione episulfonium ion + H+ + 2 HBr  (cytosol)
   Genes: abs:AZOBR_p1130155

15. (1R)-Glutathionyl-(2R)-Hydroxy-1,2-Dihydronaphthalene Glutathione-Lyase (Epoxide-Forming) (rxn04810_c), EC 2.5.1.18
   GSH + (1S,2R)-Naphthalene epoxide <-> (1R)-Glutathionyl-(2R)-hydroxy-1,2-dihydronaphthalene  (cytosol)
   Genes: abs:AZOBR_p1130155

16. 3,4-Dihydro-3-Hydroxy-4-S-Glutathionyl Bromobenzene Glutathione-Lyase (Epoxide-Forming) (rxn04872_c), EC 2.5.1.18
   Bromobenzene-3,4-oxide + GSH <-> 3,4-Dihydro-3-hydroxy-4-S-glutathionyl bromobenzene  (cytosol)
   Genes: abs:AZOBR_p1130155

17. 1-Nitro-5-Glutathionyl-6-Hydroxy-5,6-Dihydronaphthalene Glutathione-Lyase (Epoxide-Forming) (rxn04833_c), EC 2.5.1.18
   GSH + 1-Nitronaphthalene-5,6-oxide <-> 1-Nitro-5-glutathionyl-6-hydroxy-5,6-dihydronaphthalene  (cytosol)
   Genes: abs:AZOBR_p1130155

18. (1R)-Hydroxy-(2R)-Glutathionyl-1,2-Dihydronaphthalene Glutathione-Lyase (Epoxide-Forming) (rxn04809_c), EC 2.5.1.18
   (1R,2S)-Naphthalene epoxide + GSH <-> (1R)-Hydroxy-(2R)-glutathionyl-1,2-dihydronaphthalene  (cytosol)
   Genes: abs:AZOBR_p1130155

19. 1-Nitro-7-Glutathionyl-8-Hydroxy-7,8-Dihydronaphthalene Glutathione-Lyase (Epoxide-Forming) (rxn04831_c), EC 2.5.1.18
   GSH + 1-Nitronaphthalene-7,8-oxide <-> 1-Nitro-7-glutathionyl-8-hydroxy-7,8-dihydronaphthalene  (cytosol)
   Genes: abs:AZOBR_p1130155

20. Trichloroethanol:NAD+ oxidoreductase (rxn32682_c), EC 1.1.1.1
   Chloral hydrate + NADH + H+ <-> Trichloroethanol + H2O + NAD  (cytosol)
   Genes: gvg:HMPREF0421_20841